Organism: Mus musculus
Category: Metabolic

Description:
A triglyceride (TG, triacylglycerol, TAG, or triacylglyceride) is an ester derived from glycerol and three fatty acids. Triglycerides are the main constituents of body fat in humans and other animals, as well as vegetable fat. They are also present in the blood to enable the bidirectional transference of adipose fat and blood glucose from the liver, and are a major component of human skin oils (Wikipedia). De novo biosynthesis of triglycerides is also known as the phosphatidic acid pathway, and it is mainly associated with the liver and adipose tissue. All membrane-localized enzymes are coloured dark green in the image. First, dihydroxyacetone phosphate (or glycerone phosphate) from glycolysis is used by the cytosolic enzyme glycerol-3-phosphate dehydrogenase [NAD(+)] to synthesize sn-glycerol 3-phosphate. Second, the mitochondrial outer membrane enzyme glycerol-3-phosphate acyltransferase esterifies an acyl-group to the sn-1 position of sn-glycerol 3-phosphate to form 1-acyl-sn-glycerol 3-phosphate (lysophosphatidic acid or LPA). The next three steps are localized to the endoplasmic reticulum membrane. The enzyme 1-acyl-sn-glycerol-3-phosphate acyltransferase converts LPA into phosphatidic acid (1,2-diacyl-sn-glycerol 3-phosphate) by esterifying an acyl-group to the sn-2 position of the glycerol backbone. Next, magnesium-dependent phosphatidate phosphatase catalyzes the conversion of phosphatidic acid into diacylglycerol. Last, the enzyme diacylglycerol O-acyltransferase synthesizes triacylglycerol from diacylglycerol and a fatty acyl-CoA.

Reactions:
1. NADH + Dihydroxyacetone phosphate + Hydrogen Ion => NAD + Glycerol 3-phosphate; catalysed by Glycerol-3-phosphate dehydrogenase [NAD(+)], cytoplasmic (Gpd1)
2. Linoleoyl-CoA + Glycerol 3-phosphate => Coenzyme A + LPA(18:2(9Z,12Z)/0:0); catalysed by Glycerol-3-phosphate acyltransferase 1, mitochondrial (Gpam)
3. Transport: LPA(18:2(9Z,12Z)/0:0) [Mitochondrial Outer Membrane] => LPA(18:2(9Z,12Z)/0:0) [Endoplasmic Reticulum Membrane]
4. Linoleoyl-CoA + LPA(18:2(9Z,12Z)/0:0) => Coenzyme A + PA(18:2(9Z,12Z)/18:2(9Z,12Z)); catalysed by 1-acyl-sn-glycerol-3-phosphate acyltransferase beta (Agpat2)
5. Water + PA(18:2(9Z,12Z)/18:2(9Z,12Z)) => DG(18:2(9Z,12Z)/18:2(9Z,12Z)/0:0) + Phosphate; catalysed by Phosphatidate phosphatase LPIN1 (Lpin1)
6. DG(18:2(9Z,12Z)/18:2(9Z,12Z)/0:0) + Eicosatetraenoyl-CoA => Coenzyme A + TG(18:2(9Z,12Z)/18:2(9Z,12Z)/20:4(8Z,11Z,14Z,17Z)); catalysed by Diacylglycerol O-acyltransferase 1 (Dgat1)

Linked pathways:
Glycolysis via Dihydroxyacetone phosphate

Proteins:
Diacylglycerol O-acyltransferase 1 (Dgat1, Q9Z2A7); Glycerol-3-phosphate acyltransferase 1, mitochondrial (Gpam, Q61586); Phosphatidate phosphatase LPIN1 (Lpin1, Q91ZP3); 1-acyl-sn-glycerol-3-phosphate acyltransferase beta (Agpat2, Q8K3K7); Glycerol-3-phosphate dehydrogenase [NAD(+)], cytoplasmic (Gpd1, P13707)

Metabolites:
Coenzyme A; DG(18:2(9Z,12Z)/18:2(9Z,12Z)/0:0); Dihydroxyacetone phosphate; Eicosatetraenoyl-CoA; Glycerol 3-phosphate; Hydrogen Ion; LPA(18:2(9Z,12Z)/0:0); Linoleoyl-CoA; NAD; NADH; PA(18:2(9Z,12Z)/18:2(9Z,12Z)); Phosphate; TG(18:2(9Z,12Z)/18:2(9Z,12Z)/20:4(8Z,11Z,14Z,17Z)); Water

Pathway: De Novo Triacylglycerol Biosynthesis TG(18:2(9Z,12Z)/18:2(9Z,12Z)/20:4(8Z,11Z,14Z,17Z)) (SMP0066636, PW067646)